iBM3063 (saranicolesousa/S4WC): Reactions with no subsystem (part 11 of 12)
Organism: Homo sapiens
1306 reactions and 212 genes.

1063. PI 4-P phosphatase (1-18:0, 2-18:1), ER membrane, EC 3.1.3.-
   H2O + 1-phosphatidyl-1D-myo-inositol 4-phosphate (1-18:0, 2-18:1) → 2 H+ + phosphate + 1-phosphatidyl-1D-myo-inositol (1-18:0, 2-18:1)  (endoplasmic reticulum membrane)
   Genes: CNR1
   Evidence: PMID 22345606
   Note: model.S(1281,1840) curated (PR #222);Added from model Yeast8.4.2, from metaDraft

1064. PI 4,5-P2 phosphatase (1-18:1, 2-18:1), ER membrane, EC 3.1.3.36
   H2O + 1-phosphatidyl-1D-myo-inositol 4,5-bisphosphate (1-18:1, 2-18:1) → 2 H+ + phosphate + 1-phosphatidyl-1D-myo-inositol 4-phosphate (1-18:1, 2-18:1)  (endoplasmic reticulum membrane)
   Genes: GRIK4
   Evidence: PMID 22345606
   Note: model.S(1281,1889) curated (PR #222);Added from model Yeast8.4.2, from metaDraft

1065. PI 4-P phosphatase (1-18:1, 2-18:1), ER membrane, EC 3.1.3.-
   H2O + 1-phosphatidyl-1D-myo-inositol 4-phosphate (1-18:1, 2-18:1) → 2 H+ + phosphate + 1-phosphatidyl-1D-myo-inositol (1-18:1, 2-18:1)  (endoplasmic reticulum membrane)
   Genes: CNR1
   Evidence: PMID 22345606
   Note: model.S(1281,1841) curated (PR #222);Added from model Yeast8.4.2, from metaDraft

1066. DGPP phosphatase (1-16:0, 2-16:1), vacuolar membrane, EC 3.1.3.4, 3.1.3.81
   H2O + 1,2-diacylglycerol 3-diphosphate (1-16:0, 2-16:1) → phosphatidate (1-16:0, 2-16:1) + phosphate + 2 H+  (vacuolar membrane)
   Genes: 3599
   Evidence: PMID 22345606
   Note: model.S(1658,1898) curated (PR #222);Added from model Yeast8.4.2, from metaDraft

1067. PA phosphatase (1-16:0, 2-16:1), vacuolar membrane, EC 3.1.3.4, 3.1.3.81
   phosphatidate (1-16:0, 2-16:1) + H2O → phosphate + diglyceride (1-16:0, 2-16:1) + 2 H+  (vacuolar membrane)
   Genes: 3599
   Evidence: PMID 22345606
   Note: model.S(1658,1044) curated (PR #222);Added from model Yeast8.4.2, from metaDraft

1068. DGPP phosphatase (1-16:1, 2-16:1), vacuolar membrane, EC 3.1.3.4, 3.1.3.81
   H2O + 1,2-diacylglycerol 3-diphosphate (1-16:1, 2-16:1) → phosphate + phosphatidate (1-16:1, 2-16:1) + 2 H+  (vacuolar membrane)
   Genes: 3599
   Evidence: PMID 22345606
   Note: model.S(1658,1899) curated (PR #222);Added from model Yeast8.4.2, from metaDraft

1069. PA phosphatase (1-16:1, 2-16:1), vacuolar membrane, EC 3.1.3.4, 3.1.3.81
   H2O + phosphatidate (1-16:1, 2-16:1) → phosphate + diglyceride (1-16:1, 2-16:1) + 2 H+  (vacuolar membrane)
   Genes: 3599
   Evidence: PMID 22345606
   Note: model.S(1658,1046) curated (PR #222);Added from model Yeast8.4.2, from metaDraft

1070. DGPP phosphatase (1-18:0, 2-16:1), vacuolar membrane, EC 3.1.3.4, 3.1.3.81
   H2O + 1,2-diacylglycerol 3-diphosphate (1-18:0, 2-16:1) → phosphate + phosphatidate (1-18:0, 2-16:1) + 2 H+  (vacuolar membrane)
   Genes: 3599
   Evidence: PMID 22345606
   Note: model.S(1658,1900) curated (PR #222);Added from model Yeast8.4.2, from metaDraft

1071. PA phosphatase (1-18:0, 2-16:1), vacuolar membrane, EC 3.1.3.4, 3.1.3.81
   H2O + phosphatidate (1-18:0, 2-16:1) → phosphate + diglyceride (1-18:0, 2-16:1) + 2 H+  (vacuolar membrane)
   Genes: 3599
   Evidence: PMID 22345606
   Note: model.S(1658,1048) curated (PR #222);Added from model Yeast8.4.2, from metaDraft

1072. DGPP phosphatase (1-18:1, 2-16:1), vacuolar membrane, EC 3.1.3.4, 3.1.3.81
   H2O + 1,2-diacylglycerol 3-diphosphate (1-18:1, 2-16:1) → phosphate + phosphatidate (1-18:1, 2-16:1) + 2 H+  (vacuolar membrane)
   Genes: 3599
   Evidence: PMID 22345606
   Note: model.S(1658,1901) curated (PR #222);Added from model Yeast8.4.2, from metaDraft

1073. PA phosphatase (1-18:1, 2-16:1), vacuolar membrane, EC 3.1.3.4, 3.1.3.81
   H2O + phosphatidate (1-18:1, 2-16:1) → phosphate + diglyceride (1-18:1, 2-16:1) + 2 H+  (vacuolar membrane)
   Genes: 3599
   Evidence: PMID 22345606
   Note: model.S(1658,1050) curated (PR #222);Added from model Yeast8.4.2, from metaDraft

1074. DGPP phosphatase (1-16:0, 2-18:1), vacuolar membrane, EC 3.1.3.4, 3.1.3.81
   H2O + 1,2-diacylglycerol 3-diphosphate (1-16:0, 2-18:1) → phosphate + phosphatidate (1-16:0, 2-18:1) + 2 H+  (vacuolar membrane)
   Genes: 3599
   Evidence: PMID 22345606
   Note: model.S(1658,1902) curated (PR #222);Added from model Yeast8.4.2, from metaDraft

1075. PA phosphatase (1-16:0, 2-18:1), vacuolar membrane, EC 3.1.3.4, 3.1.3.81
   H2O + phosphatidate (1-16:0, 2-18:1) → phosphate + diglyceride (1-16:0, 2-18:1) + 2 H+  (vacuolar membrane)
   Genes: 3599
   Evidence: PMID 22345606
   Note: model.S(1658,1045) curated (PR #222);Added from model Yeast8.4.2, from metaDraft

1076. DGPP phosphatase (1-16:1, 2-18:1), vacuolar membrane, EC 3.1.3.4, 3.1.3.81
   H2O + 1,2-diacylglycerol 3-diphosphate (1-16:1, 2-18:1) → phosphate + phosphatidate (1-16:1, 2-18:1) + 2 H+  (vacuolar membrane)
   Genes: 3599
   Evidence: PMID 22345606
   Note: model.S(1658,1903) curated (PR #222);Added from model Yeast8.4.2, from metaDraft

1077. PA phosphatase (1-16:1, 2-18:1), vacuolar membrane, EC 3.1.3.4, 3.1.3.81
   H2O + phosphatidate (1-16:1, 2-18:1) → phosphate + diglyceride (1-16:1, 2-18:1) + 2 H+  (vacuolar membrane)
   Genes: 3599
   Evidence: PMID 22345606
   Note: model.S(1658,1047) curated (PR #222);Added from model Yeast8.4.2, from metaDraft

1078. DGPP phosphatase (1-18:0, 2-18:1), vacuolar membrane, EC 3.1.3.4, 3.1.3.81
   H2O + 1,2-diacylglycerol 3-diphosphate (1-18:0, 2-18:1) → phosphate + phosphatidate (1-18:0, 2-18:1) + 2 H+  (vacuolar membrane)
   Genes: 3599
   Evidence: PMID 22345606
   Note: model.S(1658,1904) curated (PR #222);Added from model Yeast8.4.2, from metaDraft

1079. PA phosphatase (1-18:0, 2-18:1), vacuolar membrane, EC 3.1.3.4, 3.1.3.81
   H2O + phosphatidate (1-18:0, 2-18:1) → phosphate + diglyceride (1-18:0, 2-18:1) + 2 H+  (vacuolar membrane)
   Genes: 3599
   Evidence: PMID 22345606
   Note: model.S(1658,1049) curated (PR #222);Added from model Yeast8.4.2, from metaDraft

1080. DGPP phosphatase (1-18:1, 2-18:1), vacuolar membrane, EC 3.1.3.4, 3.1.3.81
   H2O + 1,2-diacylglycerol 3-diphosphate (1-18:1, 2-18:1) → phosphate + phosphatidate (1-18:1, 2-18:1) + 2 H+  (vacuolar membrane)
   Genes: 3599
   Evidence: PMID 22345606
   Note: model.S(1658,1905) curated (PR #222);Added from model Yeast8.4.2, from metaDraft

1081. PA phosphatase (1-18:1, 2-18:1), vacuolar membrane, EC 3.1.3.4, 3.1.3.81
   H2O + phosphatidate (1-18:1, 2-18:1) → phosphate + diglyceride (1-18:1, 2-18:1) + 2 H+  (vacuolar membrane)
   Genes: 3599
   Evidence: PMID 22345606
   Note: model.S(1658,1051) curated (PR #222);Added from model Yeast8.4.2, from metaDraft

1082. DGPP phosphatase (1-16:0, 2-16:1), Golgi membrane, EC 3.1.3.-, 3.1.3.4
   H2O [Golgi membrane] + 1,2-diacylglycerol 3-diphosphate (1-16:0, 2-16:1) [Golgi membrane] → phosphatidate (1-16:0, 2-16:1) [Golgi membrane] + phosphate [Golgi membrane] + 2 H+ [Golgi membrane]  (golgi membrane)
   Genes: HRAS
   Evidence: PMID 22345606
   Note: model.S(1640,1906) curated (PR #222);Added from model Yeast8.4.2, from metaDraft

1083. PA phosphatase (1-16:0, 2-16:1), Golgi membrane, EC 3.1.3.-, 3.1.3.4
   phosphatidate (1-16:0, 2-16:1) [Golgi membrane] + H2O [Golgi membrane] → phosphate [Golgi membrane] + diglyceride (1-16:0, 2-16:1) [Golgi membrane] + 2 H+ [Golgi membrane]  (golgi membrane)
   Genes: HRAS
   Evidence: PMID 22345606
   Note: model.S(1640,1052) curated (PR #222);Added from model Yeast8.4.2, from metaDraft

1084. DGPP phosphatase (1-16:1, 2-16:1), Golgi membrane, EC 3.1.3.-, 3.1.3.4
   H2O [Golgi membrane] + 1,2-diacylglycerol 3-diphosphate (1-16:1, 2-16:1) [Golgi membrane] → phosphate [Golgi membrane] + phosphatidate (1-16:1, 2-16:1) [Golgi membrane] + 2 H+ [Golgi membrane]  (golgi membrane)
   Genes: HRAS
   Evidence: PMID 22345606
   Note: model.S(1640,1907) curated (PR #222);Added from model Yeast8.4.2, from metaDraft

1085. PA phosphatase (1-16:1, 2-16:1), Golgi membrane, EC 3.1.3.-, 3.1.3.4
   H2O [Golgi membrane] + phosphatidate (1-16:1, 2-16:1) [Golgi membrane] → phosphate [Golgi membrane] + diglyceride (1-16:1, 2-16:1) [Golgi membrane] + 2 H+ [Golgi membrane]  (golgi membrane)
   Genes: HRAS
   Evidence: PMID 22345606
   Note: model.S(1640,1054) curated (PR #222);Added from model Yeast8.4.2, from metaDraft

1086. DGPP phosphatase (1-18:0, 2-16:1), Golgi membrane, EC 3.1.3.-, 3.1.3.4
   H2O [Golgi membrane] + 1,2-diacylglycerol 3-diphosphate (1-18:0, 2-16:1) [Golgi membrane] → phosphate [Golgi membrane] + phosphatidate (1-18:0, 2-16:1) [Golgi membrane] + 2 H+ [Golgi membrane]  (golgi membrane)
   Genes: HRAS
   Evidence: PMID 22345606
   Note: model.S(1640,1908) curated (PR #222);Added from model Yeast8.4.2, from metaDraft

1087. PA phosphatase (1-18:0, 2-16:1), Golgi membrane, EC 3.1.3.-, 3.1.3.4
   H2O [Golgi membrane] + phosphatidate (1-18:0, 2-16:1) [Golgi membrane] → phosphate [Golgi membrane] + diglyceride (1-18:0, 2-16:1) [Golgi membrane] + 2 H+ [Golgi membrane]  (golgi membrane)
   Genes: HRAS
   Evidence: PMID 22345606
   Note: model.S(1640,1056) curated (PR #222);Added from model Yeast8.4.2, from metaDraft

1088. DGPP phosphatase (1-18:1, 2-16:1), Golgi membrane, EC 3.1.3.-, 3.1.3.4
   H2O [Golgi membrane] + 1,2-diacylglycerol 3-diphosphate (1-18:1, 2-16:1) [Golgi membrane] → phosphate [Golgi membrane] + phosphatidate (1-18:1, 2-16:1) [Golgi membrane] + 2 H+ [Golgi membrane]  (golgi membrane)
   Genes: HRAS
   Evidence: PMID 22345606
   Note: model.S(1640,1909) curated (PR #222);Added from model Yeast8.4.2, from metaDraft

1089. PA phosphatase (1-18:1, 2-16:1), Golgi membrane, EC 3.1.3.-, 3.1.3.4
   H2O [Golgi membrane] + phosphatidate (1-18:1, 2-16:1) [Golgi membrane] → phosphate [Golgi membrane] + diglyceride (1-18:1, 2-16:1) [Golgi membrane] + 2 H+ [Golgi membrane]  (golgi membrane)
   Genes: HRAS
   Evidence: PMID 22345606
   Note: model.S(1640,1058) curated (PR #222);Added from model Yeast8.4.2, from metaDraft

1090. DGPP phosphatase (1-16:0, 2-18:1), Golgi membrane, EC 3.1.3.-, 3.1.3.4
   H2O [Golgi membrane] + 1,2-diacylglycerol 3-diphosphate (1-16:0, 2-18:1) [Golgi membrane] → phosphate [Golgi membrane] + phosphatidate (1-16:0, 2-18:1) [Golgi membrane] + 2 H+ [Golgi membrane]  (golgi membrane)
   Genes: HRAS
   Evidence: PMID 22345606
   Note: model.S(1640,1910) curated (PR #222);Added from model Yeast8.4.2, from metaDraft

1091. PA phosphatase (1-16:0, 2-18:1), Golgi membrane, EC 3.1.3.-, 3.1.3.4
   H2O [Golgi membrane] + phosphatidate (1-16:0, 2-18:1) [Golgi membrane] → phosphate [Golgi membrane] + diglyceride (1-16:0, 2-18:1) [Golgi membrane] + 2 H+ [Golgi membrane]  (golgi membrane)
   Genes: HRAS
   Evidence: PMID 22345606
   Note: model.S(1640,1053) curated (PR #222);Added from model Yeast8.4.2, from metaDraft

1092. DGPP phosphatase (1-16:1, 2-18:1), Golgi membrane, EC 3.1.3.-, 3.1.3.4
   H2O [Golgi membrane] + 1,2-diacylglycerol 3-diphosphate (1-16:1, 2-18:1) [Golgi membrane] → phosphate [Golgi membrane] + phosphatidate (1-16:1, 2-18:1) [Golgi membrane] + 2 H+ [Golgi membrane]  (golgi membrane)
   Genes: HRAS
   Evidence: PMID 22345606
   Note: model.S(1640,1911) curated (PR #222);Added from model Yeast8.4.2, from metaDraft

1093. PA phosphatase (1-16:1, 2-18:1), Golgi membrane, EC 3.1.3.-, 3.1.3.4
   H2O [Golgi membrane] + phosphatidate (1-16:1, 2-18:1) [Golgi membrane] → phosphate [Golgi membrane] + diglyceride (1-16:1, 2-18:1) [Golgi membrane] + 2 H+ [Golgi membrane]  (golgi membrane)
   Genes: HRAS
   Evidence: PMID 22345606
   Note: model.S(1640,1055) curated (PR #222);Added from model Yeast8.4.2, from metaDraft

1094. DGPP phosphatase (1-18:0, 2-18:1), Golgi membrane, EC 3.1.3.-, 3.1.3.4
   H2O [Golgi membrane] + 1,2-diacylglycerol 3-diphosphate (1-18:0, 2-18:1) [Golgi membrane] → phosphate [Golgi membrane] + phosphatidate (1-18:0, 2-18:1) [Golgi membrane] + 2 H+ [Golgi membrane]  (golgi membrane)
   Genes: HRAS
   Evidence: PMID 22345606
   Note: model.S(1640,1912) curated (PR #222);Added from model Yeast8.4.2, from metaDraft

1095. PA phosphatase (1-18:0, 2-18:1), Golgi membrane, EC 3.1.3.-, 3.1.3.4
   H2O [Golgi membrane] + phosphatidate (1-18:0, 2-18:1) [Golgi membrane] → phosphate [Golgi membrane] + diglyceride (1-18:0, 2-18:1) [Golgi membrane] + 2 H+ [Golgi membrane]  (golgi membrane)
   Genes: HRAS
   Evidence: PMID 22345606
   Note: model.S(1640,1057) curated (PR #222);Added from model Yeast8.4.2, from metaDraft

1096. DGPP phosphatase (1-18:1, 2-18:1), Golgi membrane, EC 3.1.3.-, 3.1.3.4
   H2O [Golgi membrane] + 1,2-diacylglycerol 3-diphosphate (1-18:1, 2-18:1) [Golgi membrane] → phosphate [Golgi membrane] + phosphatidate (1-18:1, 2-18:1) [Golgi membrane] + 2 H+ [Golgi membrane]  (golgi membrane)
   Genes: HRAS
   Evidence: PMID 22345606
   Note: model.S(1640,1913) curated (PR #222);Added from model Yeast8.4.2, from metaDraft

1097. PA phosphatase (1-18:1, 2-18:1), Golgi membrane, EC 3.1.3.-, 3.1.3.4
   H2O [Golgi membrane] + phosphatidate (1-18:1, 2-18:1) [Golgi membrane] → phosphate [Golgi membrane] + diglyceride (1-18:1, 2-18:1) [Golgi membrane] + 2 H+ [Golgi membrane]  (golgi membrane)
   Genes: HRAS
   Evidence: PMID 22345606
   Note: model.S(1640,1059) curated (PR #222);Added from model Yeast8.4.2, from metaDraft

1098. lysoPA phosphatase (16:0), vacuolar membrane, EC 3.1.3.4, 3.1.3.81
   H2O + 1-acyl-sn-glycerol 3-phosphate (16:0) → phosphate + 2 H+ + 1-monoglyceride (16:0)  (vacuolar membrane)
   Genes: 3599
   Evidence: PMID 22345606
   Note: model.S(1658,1918) curated (PR #222);Added from model Yeast8.4.2, from metaDraft

1099. lysoPA phosphatase (16:1), vacuolar membrane, EC 3.1.3.4, 3.1.3.81
   H2O + 1-acyl-sn-glycerol 3-phosphate (16:1) → phosphate + 2 H+ + 1-monoglyceride (16:1)  (vacuolar membrane)
   Genes: 3599
   Evidence: PMID 22345606
   Note: model.S(1658,1919) curated (PR #222);Added from model Yeast8.4.2, from metaDraft

1100. lysoPA phosphatase (18:0), vacuolar membrane, EC 3.1.3.4, 3.1.3.81
   H2O + 1-acyl-sn-glycerol 3-phosphate (18:0) → phosphate + 2 H+ + 1-monoglyceride (18:0)  (vacuolar membrane)
   Genes: 3599
   Evidence: PMID 22345606
   Note: model.S(1658,1920) curated (PR #222);Added from model Yeast8.4.2, from metaDraft

1101. lysoPA phosphatase (18:1), vacuolar membrane, EC 3.1.3.4, 3.1.3.81
   H2O + 1-acyl-sn-glycerol 3-phosphate (18:1) → phosphate + 2 H+ + 1-monoglyceride (18:1)  (vacuolar membrane)
   Genes: 3599
   Evidence: PMID 22345606
   Note: model.S(1658,1921) curated (PR #222);Added from model Yeast8.4.2, from metaDraft

1102. lysoPA phosphatase (16:0), Golgi membrane, EC 3.1.3.-, 3.1.3.4
   H2O [Golgi membrane] + 1-acyl-sn-glycerol 3-phosphate (16:0) [Golgi membrane] → phosphate [Golgi membrane] + 2 H+ [Golgi membrane] + 1-monoglyceride (16:0) [Golgi membrane]  (golgi membrane)
   Genes: HRAS
   Evidence: PMID 22345606
   Note: model.S(1640,1922) curated (PR #222);Added from model Yeast8.4.2, from metaDraft

1103. lysoPA phosphatase (16:1), Golgi membrane, EC 3.1.3.-, 3.1.3.4
   H2O [Golgi membrane] + 1-acyl-sn-glycerol 3-phosphate (16:1) [Golgi membrane] → phosphate [Golgi membrane] + 2 H+ [Golgi membrane] + 1-monoglyceride (16:1) [Golgi membrane]  (golgi membrane)
   Genes: HRAS
   Evidence: PMID 22345606
   Note: model.S(1640,1923) curated (PR #222);Added from model Yeast8.4.2, from metaDraft

1104. lysoPA phosphatase (18:0), Golgi membrane, EC 3.1.3.-, 3.1.3.4
   H2O [Golgi membrane] + 1-acyl-sn-glycerol 3-phosphate (18:0) [Golgi membrane] → phosphate [Golgi membrane] + 2 H+ [Golgi membrane] + 1-monoglyceride (18:0) [Golgi membrane]  (golgi membrane)
   Genes: HRAS
   Evidence: PMID 22345606
   Note: model.S(1640,1924) curated (PR #222);Added from model Yeast8.4.2, from metaDraft

1105. lysoPA phosphatase (18:1), Golgi membrane, EC 3.1.3.-, 3.1.3.4
   H2O [Golgi membrane] + 1-acyl-sn-glycerol 3-phosphate (18:1) [Golgi membrane] → phosphate [Golgi membrane] + 2 H+ [Golgi membrane] + 1-monoglyceride (18:1) [Golgi membrane]  (golgi membrane)
   Genes: HRAS
   Evidence: PMID 22345606
   Note: model.S(1640,1925) curated (PR #222);Added from model Yeast8.4.2, from metaDraft

1106. ergosteryl ester hydrolase (16:1), lipid particle, EC 3.1.1.13
   ergosteryl palmitoleate + H2O → ergosterol + H+ + palmitoleate  (lipid particle)
   Genes: EVPL
   Evidence: PMID 16835446, 14640980
   Note: Added from model Yeast8.4.2, from metaDraft

1107. fatty-acid--CoA ligase (hexadecenoate), lipid particle, EC 6.2.1.3
   CoA + ATP + palmitoleate ⇌ diphosphate + AMP + palmitoleoyl-CoA(4-)  (lipid particle)
   Genes: CDH13
   Evidence: PMID 22345606
   Note: Added from model Yeast8.4.2, from metaDraft

1108. dihydroxyacetone phosphate acyltransferase (16:1), lipid particle, EC 2.3.1.15, 2.3.1.42
   dihydroxyacetone phosphate + 2 H+ + palmitoleoyl-CoA(4-) → CoA + acylglycerone phosphate (16:1)  (lipid particle)
   Genes: CDH15
   Evidence: PMID 22345606
   Note: model.S(605,1013) curated (PR #222);Added from model Yeast8.4.2, from metaDraft

1109. acyl dhap reductase (16:1), lipid particle, EC 1.1.1.101
   H+ + acylglycerone phosphate (16:1) + NADPH → 1-acyl-sn-glycerol 3-phosphate (16:1) + NADP(+)  (lipid particle)
   Genes: INPP5B
   Evidence: PMID 22345606
   Note: Added from model Yeast8.4.2, from metaDraft

1110. 1-acyl-sn-glycerol-3-phosphate acyltransferase (1-16:1, 2-18:1), lipid particle, EC 2.3.1.51, 3.1.1.3
   oleoyl-CoA + 1-acyl-sn-glycerol 3-phosphate (16:1) → CoA + phosphatidate (1-16:1, 2-18:1)  (lipid particle)
   Genes: GSTA7P or ATP2C1
   Evidence: PMID 22345606
   Note: Added from model Yeast8.4.2, from metaDraft

1111. diacylglycerol acyltransferase (1-16:0, 2-16:1, 3-16:1), lipid particle, EC 2.3.1.20, 2.3.1.22
   palmitoleoyl-CoA(4-) + diglyceride (1-16:0, 2-16:1) → CoA + triglyceride (1-16:0, 2-16:1, 3-16:1)  (lipid particle)
   Genes: ELAVL1
   Evidence: PMID 22345606
   Note: Added from model Yeast8.4.2, from metaDraft

1112. TAG lipase (1-16:0, 2-16:1, 3-16:1), lipid particle, EC 3.1.1.-, 3.1.1.3
   triglyceride (1-16:0, 2-16:1, 3-16:1) + H2O → H+ + palmitoleate + diglyceride (1-16:0, 2-16:1)  (lipid particle)
   Genes: HNRNPAB or ATP2C1 or CTNNB1
   Evidence: PMID 22345606
   Note: Added from model Yeast8.4.2, from metaDraft

1113. diacylglycerol acyltransferase (1-16:0, 2-16:1, 3-16:0), lipid particle, EC 2.3.1.20, 2.3.1.22
   palmitoyl-CoA + diglyceride (1-16:0, 2-16:1) → CoA + triglyceride (1-16:0, 2-16:1, 3-16:0)  (lipid particle)
   Genes: ELAVL1
   Evidence: PMID 22345606
   Note: Added from model Yeast8.4.2, from metaDraft

1114. TAG lipase (1-16:0, 2-16:1, 3-16:0), lipid particle, EC 3.1.1.-, 3.1.1.3
   triglyceride (1-16:0, 2-16:1, 3-16:0) + H2O → H+ + palmitate + diglyceride (1-16:0, 2-16:1)  (lipid particle)
   Genes: HNRNPAB or ATP2C1 or CTNNB1 or ECH1
   Evidence: PMID 22345606
   Note: Added from model Yeast8.4.2, from metaDraft

1115. diacylglycerol acyltransferase (1-16:0, 2-16:1, 3-18:0), lipid particle, EC 2.3.1.20, 2.3.1.22
   stearoyl-CoA + diglyceride (1-16:0, 2-16:1) → CoA + triglyceride (1-16:0, 2-16:1, 3-18:0)  (lipid particle)
   Genes: ELAVL1
   Evidence: PMID 22345606
   Note: Added from model Yeast8.4.2, from metaDraft

1116. TAG lipase (1-16:0, 2-16:1, 3-18:0), lipid particle, EC 3.1.1.-, 3.1.1.3
   triglyceride (1-16:0, 2-16:1, 3-18:0) + H2O → H+ + stearate + diglyceride (1-16:0, 2-16:1)  (lipid particle)
   Genes: HNRNPAB or ATP2C1 or CTNNB1
   Evidence: PMID 22345606
   Note: Added from model Yeast8.4.2, from metaDraft

1117. diacylglycerol acyltransferase (1-16:0, 2-16:1, 3-18:1), lipid particle, EC 2.3.1.20, 2.3.1.22
   oleoyl-CoA + diglyceride (1-16:0, 2-16:1) → CoA + triglyceride (1-16:0, 2-16:1, 3-18:1)  (lipid particle)
   Genes: ELAVL1
   Evidence: PMID 22345606
   Note: Added from model Yeast8.4.2, from metaDraft

1118. TAG lipase (1-16:0, 2-16:1, 3-18:1), lipid particle, EC 3.1.1.-, 3.1.1.3
   triglyceride (1-16:0, 2-16:1, 3-18:1) + H2O → H+ + oleate + diglyceride (1-16:0, 2-16:1)  (lipid particle)
   Genes: HNRNPAB or ATP2C1 or CTNNB1
   Evidence: PMID 22345606
   Note: Added from model Yeast8.4.2, from metaDraft

1119. DAG lipase (1-16:0, 2-16:1), lipid particle, EC 3.1.1.3
   diglyceride (1-16:0, 2-16:1) + H2O → H+ + palmitoleate + 1-monoglyceride (16:0)  (lipid particle)
   Genes: CTNNB1
   Evidence: PMID 22345606
   Note: Added from model Yeast8.4.2, from metaDraft

1120. MAG lipase (1-16:0), lipid particle, EC 3.1.1.23
   H2O + 1-monoglyceride (16:0) → H+ + palmitate + glycerol  (lipid particle)
   Genes: ICAM2
   Evidence: PMID 22345606
   Note: Added from model Yeast8.4.2, from metaDraft

1121. fatty-acid--CoA ligase (octadecenoate), lipid particle, EC 6.2.1.3
   CoA + ATP + oleate ⇌ diphosphate + AMP + oleoyl-CoA  (lipid particle)
   Genes: CDH13
   Evidence: PMID 22345606
   Note: Added from model Yeast8.4.2, from metaDraft

1122. dihydroxyacetone phosphate acyltransferase (18:1), lipid particle, EC 2.3.1.15, 2.3.1.42
   dihydroxyacetone phosphate + 2 H+ + oleoyl-CoA → CoA + acylglycerone phosphate (18:1)  (lipid particle)
   Genes: CDH15
   Evidence: PMID 22345606
   Note: model.S(605,1015) curated (PR #222);Added from model Yeast8.4.2, from metaDraft

1123. acyl dhap reductase (18:1), lipid particle, EC 1.1.1.101
   H+ + acylglycerone phosphate (18:1) + NADPH → 1-acyl-sn-glycerol 3-phosphate (18:1) + NADP(+)  (lipid particle)
   Genes: INPP5B
   Evidence: PMID 22345606
   Note: Added from model Yeast8.4.2, from metaDraft

1124. 1-acyl-sn-glycerol-3-phosphate acyltransferase (1-18:1, 2-18:1), lipid particle, EC 2.3.1.51, 3.1.1.3
   oleoyl-CoA + 1-acyl-sn-glycerol 3-phosphate (18:1) → CoA + phosphatidate (1-18:1, 2-18:1)  (lipid particle)
   Genes: GSTA7P or ATP2C1
   Evidence: PMID 22345606
   Note: Added from model Yeast8.4.2, from metaDraft

1125. 1-acyl-sn-glycerol-3-phosphate acyltransferase (1-18:0, 2-18:1), lipid particle, EC 2.3.1.51, 3.1.1.3
   oleoyl-CoA + 1-acyl-sn-glycerol 3-phosphate (18:0) → CoA + phosphatidate (1-18:0, 2-18:1)  (lipid particle)
   Genes: GSTA7P or ATP2C1
   Evidence: PMID 22345606
   Note: Added from model Yeast8.4.2, from metaDraft

1126. diacylglycerol acyltransferase (1-16:0, 2-18:1, 3-18:1), lipid particle, EC 2.3.1.20, 2.3.1.22
   oleoyl-CoA + diglyceride (1-16:0, 2-18:1) → CoA + triglyceride (1-16:0, 2-18:1, 3-18:1)  (lipid particle)
   Genes: ELAVL1
   Evidence: PMID 22345606
   Note: Added from model Yeast8.4.2, from metaDraft

1127. TAG lipase (1-16:0, 2-18:1, 3-18:1), lipid particle, EC 3.1.1.-, 3.1.1.3
   triglyceride (1-16:0, 2-18:1, 3-18:1) + H2O → H+ + oleate + diglyceride (1-16:0, 2-18:1)  (lipid particle)
   Genes: HNRNPAB or ATP2C1 or CTNNB1
   Evidence: PMID 22345606
   Note: Added from model Yeast8.4.2, from metaDraft

1128. diacylglycerol acyltransferase (1-16:0, 2-18:1, 3-16:0), lipid particle, EC 2.3.1.20, 2.3.1.22
   palmitoyl-CoA + diglyceride (1-16:0, 2-18:1) → CoA + triglyceride (1-16:0, 2-18:1, 3-16:0)  (lipid particle)
   Genes: ELAVL1
   Evidence: PMID 22345606
   Note: Added from model Yeast8.4.2, from metaDraft

1129. TAG lipase (1-16:0, 2-18:1, 3-16:0), lipid particle, EC 3.1.1.-, 3.1.1.3
   triglyceride (1-16:0, 2-18:1, 3-16:0) + H2O → H+ + palmitate + diglyceride (1-16:0, 2-18:1)  (lipid particle)
   Genes: HNRNPAB or ATP2C1 or CTNNB1
   Evidence: PMID 22345606
   Note: Added from model Yeast8.4.2, from metaDraft

1130. diacylglycerol acyltransferase (1-16:0, 2-18:1, 3-16:1), lipid particle, EC 2.3.1.20, 2.3.1.22
   palmitoleoyl-CoA(4-) + diglyceride (1-16:0, 2-18:1) → CoA + triglyceride (1-16:0, 2-18:1, 3-16:1)  (lipid particle)
   Genes: ELAVL1
   Evidence: PMID 22345606
   Note: Added from model Yeast8.4.2, from metaDraft

1131. TAG lipase (1-16:0, 2-18:1, 3-16:1), lipid particle, EC 3.1.1.-, 3.1.1.3
   triglyceride (1-16:0, 2-18:1, 3-16:1) + H2O → H+ + palmitoleate + diglyceride (1-16:0, 2-18:1)  (lipid particle)
   Genes: HNRNPAB or ATP2C1 or CTNNB1
   Evidence: PMID 22345606
   Note: Added from model Yeast8.4.2, from metaDraft

1132. diacylglycerol acyltransferase (1-16:0, 2-18:1, 3-18:0), lipid particle, EC 2.3.1.20, 2.3.1.22
   stearoyl-CoA + diglyceride (1-16:0, 2-18:1) → CoA + triglyceride (1-16:0, 2-18:1, 3-18:0)  (lipid particle)
   Genes: ELAVL1
   Evidence: PMID 22345606
   Note: Added from model Yeast8.4.2, from metaDraft

1133. TAG lipase (1-16:0, 2-18:1, 3-18:0), lipid particle, EC 3.1.1.-, 3.1.1.3
   triglyceride (1-16:0, 2-18:1, 3-18:0) + H2O → H+ + stearate + diglyceride (1-16:0, 2-18:1)  (lipid particle)
   Genes: HNRNPAB or ATP2C1 or CTNNB1
   Evidence: PMID 22345606
   Note: Added from model Yeast8.4.2, from metaDraft

1134. DAG lipase (1-16:0, 2-18:1), lipid particle, EC 3.1.1.3
   diglyceride (1-16:0, 2-18:1) + H2O → H+ + oleate + 1-monoglyceride (16:0)  (lipid particle)
   Genes: CTNNB1
   Evidence: PMID 22345606
   Note: Added from model Yeast8.4.2, from metaDraft

1135. fatty-acid--CoA ligase (octadecanoate), lipid particle, EC 6.2.1.3
   CoA + ATP + stearate ⇌ diphosphate + AMP + stearoyl-CoA  (lipid particle)
   Genes: CDH13
   Evidence: PMID 22345606
   Note: Added from model Yeast8.4.2, from metaDraft

1136. dihydroxyacetone phosphate acyltransferase (18:0), lipid particle, EC 2.3.1.15, 2.3.1.42
   dihydroxyacetone phosphate + 2 H+ + stearoyl-CoA → CoA + acylglycerone phosphate (18:0)  (lipid particle)
   Genes: CDH15
   Evidence: PMID 22345606
   Note: model.S(605,1014) curated (PR #222);Added from model Yeast8.4.2, from metaDraft

1137. acyl dhap reductase (18:0), lipid particle, EC 1.1.1.101
   H+ + acylglycerone phosphate (18:0) + NADPH → 1-acyl-sn-glycerol 3-phosphate (18:0) + NADP(+)  (lipid particle)
   Genes: INPP5B
   Evidence: PMID 22345606
   Note: Added from model Yeast8.4.2, from metaDraft

1138. diacylglycerol acyltransferase (1-16:1, 2-16:1, 3-18:0), lipid particle, EC 2.3.1.20, 2.3.1.22
   stearoyl-CoA + diglyceride (1-16:1, 2-16:1) → CoA + triglyceride (1-16:1, 2-16:1, 3-18:0)  (lipid particle)
   Genes: ELAVL1
   Evidence: PMID 22345606
   Note: Added from model Yeast8.4.2, from metaDraft

1139. TAG lipase (1-16:1, 2-16:1, 3-18:0), lipid particle, EC 3.1.1.-, 3.1.1.3
   triglyceride (1-16:1, 2-16:1, 3-18:0) + H2O → H+ + stearate + diglyceride (1-16:1, 2-16:1)  (lipid particle)
   Genes: HNRNPAB or ATP2C1 or CTNNB1
   Evidence: PMID 22345606
   Note: Added from model Yeast8.4.2, from metaDraft

1140. diacylglycerol acyltransferase (1-16:1, 2-16:1, 3-16:0), lipid particle, EC 2.3.1.20, 2.3.1.22
   palmitoyl-CoA + diglyceride (1-16:1, 2-16:1) → CoA + triglyceride (1-16:1, 2-16:1, 3-16:0)  (lipid particle)
   Genes: ELAVL1
   Evidence: PMID 22345606
   Note: Added from model Yeast8.4.2, from metaDraft

1141. TAG lipase (1-16:1, 2-16:1, 3-16:0), lipid particle, EC 3.1.1.-, 3.1.1.3
   triglyceride (1-16:1, 2-16:1, 3-16:0) + H2O → H+ + palmitate + diglyceride (1-16:1, 2-16:1)  (lipid particle)
   Genes: HNRNPAB or ATP2C1 or CTNNB1
   Evidence: PMID 22345606
   Note: Added from model Yeast8.4.2, from metaDraft

1142. diacylglycerol acyltransferase (1-16:1, 2-16:1, 3-16:1), lipid particle, EC 2.3.1.20, 2.3.1.22
   palmitoleoyl-CoA(4-) + diglyceride (1-16:1, 2-16:1) → CoA + triglyceride (1-16:1, 2-16:1, 3-16:1)  (lipid particle)
   Genes: ELAVL1
   Evidence: PMID 22345606
   Note: Added from model Yeast8.4.2, from metaDraft

1143. TAG lipase (1-16:1, 2-16:1, 3-16:1), lipid particle, EC 3.1.1.-, 3.1.1.3
   triglyceride (1-16:1, 2-16:1, 3-16:1) + H2O → H+ + palmitoleate + diglyceride (1-16:1, 2-16:1)  (lipid particle)
   Genes: HNRNPAB or ATP2C1 or CTNNB1
   Evidence: PMID 22345606
   Note: Added from model Yeast8.4.2, from metaDraft

1144. diacylglycerol acyltransferase (1-16:1, 2-16:1, 3-18:1), lipid particle, EC 2.3.1.20, 2.3.1.22
   oleoyl-CoA + diglyceride (1-16:1, 2-16:1) → CoA + triglyceride (1-16:1, 2-16:1, 3-18:1)  (lipid particle)
   Genes: ELAVL1
   Evidence: PMID 22345606
   Note: Added from model Yeast8.4.2, from metaDraft

1145. TAG lipase (1-16:1, 2-16:1, 3-18:1), lipid particle, EC 3.1.1.-, 3.1.1.3
   triglyceride (1-16:1, 2-16:1, 3-18:1) + H2O → H+ + oleate + diglyceride (1-16:1, 2-16:1)  (lipid particle)
   Genes: HNRNPAB or ATP2C1 or CTNNB1
   Evidence: PMID 22345606
   Note: Added from model Yeast8.4.2, from metaDraft

1146. DAG lipase (1-16:1, 2-16:1), lipid particle, EC 3.1.1.3
   diglyceride (1-16:1, 2-16:1) + H2O → H+ + palmitoleate + 1-monoglyceride (16:1)  (lipid particle)
   Genes: ECH1 or CTNNB1
   Evidence: PMID 22345606
   Note: Added from model Yeast8.4.2, from metaDraft

1147. MAG lipase (1-16:1), lipid particle, EC 3.1.1.23
   H2O + 1-monoglyceride (16:1) → H+ + palmitoleate + glycerol  (lipid particle)
   Genes: ICAM2
   Evidence: PMID 22345606
   Note: Added from model Yeast8.4.2, from metaDraft

1148. diacylglycerol acyltransferase (1-16:1, 2-18:1, 3-18:0), lipid particle, EC 2.3.1.20, 2.3.1.22
   stearoyl-CoA + diglyceride (1-16:1, 2-18:1) → CoA + triglyceride (1-16:1, 2-18:1, 3-18:0)  (lipid particle)
   Genes: ELAVL1
   Evidence: PMID 22345606
   Note: Added from model Yeast8.4.2, from metaDraft

1149. TAG lipase (1-16:1, 2-18:1, 3-18:0), lipid particle, EC 3.1.1.-, 3.1.1.3
   triglyceride (1-16:1, 2-18:1, 3-18:0) + H2O → H+ + stearate + diglyceride (1-16:1, 2-18:1)  (lipid particle)
   Genes: HNRNPAB or ATP2C1 or CTNNB1
   Evidence: PMID 22345606
   Note: Added from model Yeast8.4.2, from metaDraft

1150. diacylglycerol acyltransferase (1-16:1, 2-18:1, 3-16:0), lipid particle, EC 2.3.1.20, 2.3.1.22
   palmitoyl-CoA + diglyceride (1-16:1, 2-18:1) → CoA + triglyceride (1-16:1, 2-18:1, 3-16:0)  (lipid particle)
   Genes: ELAVL1
   Evidence: PMID 22345606
   Note: Added from model Yeast8.4.2, from metaDraft

1151. TAG lipase (1-16:1, 2-18:1, 3-16:0), lipid particle, EC 3.1.1.-, 3.1.1.3
   triglyceride (1-16:1, 2-18:1, 3-16:0) + H2O → H+ + palmitate + diglyceride (1-16:1, 2-18:1)  (lipid particle)
   Genes: HNRNPAB or ATP2C1 or CTNNB1
   Evidence: PMID 22345606
   Note: Added from model Yeast8.4.2, from metaDraft

1152. diacylglycerol acyltransferase (1-16:1, 2-18:1, 3-16:1), lipid particle, EC 2.3.1.20, 2.3.1.22
   palmitoleoyl-CoA(4-) + diglyceride (1-16:1, 2-18:1) → CoA + triglyceride (1-16:1, 2-18:1, 3-16:1)  (lipid particle)
   Genes: ELAVL1
   Evidence: PMID 22345606
   Note: Added from model Yeast8.4.2, from metaDraft

1153. TAG lipase (1-16:1, 2-18:1, 3-16:1), lipid particle, EC 3.1.1.-, 3.1.1.3
   triglyceride (1-16:1, 2-18:1, 3-16:1) + H2O → H+ + palmitoleate + diglyceride (1-16:1, 2-18:1)  (lipid particle)
   Genes: HNRNPAB or ATP2C1 or CTNNB1
   Evidence: PMID 22345606
   Note: Added from model Yeast8.4.2, from metaDraft

1154. diacylglycerol acyltransferase (1-16:1, 2-18:1, 3-18:1), lipid particle, EC 2.3.1.20, 2.3.1.22
   oleoyl-CoA + diglyceride (1-16:1, 2-18:1) → CoA + triglyceride (1-16:1, 2-18:1, 3-18:1)  (lipid particle)
   Genes: ELAVL1
   Evidence: PMID 22345606
   Note: Added from model Yeast8.4.2, from metaDraft

1155. TAG lipase (1-16:1, 2-18:1, 3-18:1), lipid particle, EC 3.1.1.-, 3.1.1.3
   triglyceride (1-16:1, 2-18:1, 3-18:1) + H2O → H+ + oleate + diglyceride (1-16:1, 2-18:1)  (lipid particle)
   Genes: HNRNPAB or ATP2C1 or CTNNB1
   Evidence: PMID 22345606
   Note: Added from model Yeast8.4.2, from metaDraft

1156. DAG lipase (1-16:1, 2-18:1), lipid particle, EC 3.1.1.3
   diglyceride (1-16:1, 2-18:1) + H2O → H+ + oleate + 1-monoglyceride (16:1)  (lipid particle)
   Genes: CTNNB1
   Evidence: PMID 22345606
   Note: Added from model Yeast8.4.2, from metaDraft

1157. diacylglycerol acyltransferase (1-18:0, 2-16:1, 3-18:0), lipid particle, EC 2.3.1.20, 2.3.1.22
   stearoyl-CoA + diglyceride (1-18:0, 2-16:1) → CoA + triglyceride (1-18:0, 2-16:1, 3-18:0)  (lipid particle)
   Genes: ELAVL1
   Evidence: PMID 22345606
   Note: Added from model Yeast8.4.2, from metaDraft

1158. TAG lipase (1-18:0, 2-16:1, 3-18:0), lipid particle, EC 3.1.1.-, 3.1.1.3
   triglyceride (1-18:0, 2-16:1, 3-18:0) + H2O → H+ + stearate + diglyceride (1-18:0, 2-16:1)  (lipid particle)
   Genes: HNRNPAB or ATP2C1 or CTNNB1
   Evidence: PMID 22345606
   Note: Added from model Yeast8.4.2, from metaDraft

1159. diacylglycerol acyltransferase (1-18:0, 2-16:1, 3-16:0), lipid particle, EC 2.3.1.20, 2.3.1.22
   palmitoyl-CoA + diglyceride (1-18:0, 2-16:1) → CoA + triglyceride (1-18:0, 2-16:1, 3-16:0)  (lipid particle)
   Genes: ELAVL1
   Evidence: PMID 22345606
   Note: Added from model Yeast8.4.2, from metaDraft

1160. TAG lipase (1-18:0, 2-16:1, 3-16:0), lipid particle, EC 3.1.1.-, 3.1.1.3
   triglyceride (1-18:0, 2-16:1, 3-16:0) + H2O → H+ + palmitate + diglyceride (1-18:0, 2-16:1)  (lipid particle)
   Genes: HNRNPAB or ATP2C1 or CTNNB1
   Evidence: PMID 22345606
   Note: Added from model Yeast8.4.2, from metaDraft

1161. diacylglycerol acyltransferase (1-18:0, 2-16:1, 3-16:1), lipid particle, EC 2.3.1.20, 2.3.1.22
   palmitoleoyl-CoA(4-) + diglyceride (1-18:0, 2-16:1) → CoA + triglyceride (1-18:0, 2-16:1, 3-16:1)  (lipid particle)
   Genes: ELAVL1
   Evidence: PMID 22345606
   Note: Added from model Yeast8.4.2, from metaDraft

1162. TAG lipase (1-18:0, 2-16:1, 3-16:1), lipid particle, EC 3.1.1.-, 3.1.1.3
   triglyceride (1-18:0, 2-16:1, 3-16:1) + H2O → H+ + palmitoleate + diglyceride (1-18:0, 2-16:1)  (lipid particle)
   Genes: HNRNPAB or ATP2C1 or CTNNB1
   Evidence: PMID 22345606
   Note: Added from model Yeast8.4.2, from metaDraft

1163. diacylglycerol acyltransferase (1-18:0, 2-16:1, 3-18:1), lipid particle, EC 2.3.1.20, 2.3.1.22
   oleoyl-CoA + diglyceride (1-18:0, 2-16:1) → CoA + triglyceride (1-18:0, 2-16:1, 3-18:1)  (lipid particle)
   Genes: ELAVL1
   Evidence: PMID 22345606
   Note: Added from model Yeast8.4.2, from metaDraft

1164. TAG lipase (1-18:0, 2-16:1, 3-18:1), lipid particle, EC 3.1.1.-, 3.1.1.3
   triglyceride (1-18:0, 2-16:1, 3-18:1) + H2O → H+ + oleate + diglyceride (1-18:0, 2-16:1)  (lipid particle)
   Genes: HNRNPAB or ATP2C1 or CTNNB1
   Evidence: PMID 22345606
   Note: Added from model Yeast8.4.2, from metaDraft

1165. DAG lipase (1-18:0, 2-16:1), lipid particle, EC 3.1.1.3
   diglyceride (1-18:0, 2-16:1) + H2O → H+ + palmitoleate + 1-monoglyceride (18:0)  (lipid particle)
   Genes: CTNNB1
   Evidence: PMID 22345606
   Note: Added from model Yeast8.4.2, from metaDraft

1166. MAG lipase (1-18:0), lipid particle, EC 3.1.1.23
   H2O + 1-monoglyceride (18:0) → H+ + stearate + glycerol  (lipid particle)
   Genes: ICAM2
   Evidence: PMID 22345606
   Note: Added from model Yeast8.4.2, from metaDraft

1167. diacylglycerol acyltransferase (1-18:0, 2-18:1, 3-18:0), lipid particle, EC 2.3.1.20, 2.3.1.22
   stearoyl-CoA + diglyceride (1-18:0, 2-18:1) → CoA + triglyceride (1-18:0, 2-18:1, 3-18:0)  (lipid particle)
   Genes: ELAVL1
   Evidence: PMID 22345606
   Note: Added from model Yeast8.4.2, from metaDraft

1168. TAG lipase (1-18:0, 2-18:1, 3-18:0), lipid particle, EC 3.1.1.-, 3.1.1.3
   triglyceride (1-18:0, 2-18:1, 3-18:0) + H2O → H+ + stearate + diglyceride (1-18:0, 2-18:1)  (lipid particle)
   Genes: HNRNPAB or ATP2C1 or CTNNB1
   Evidence: PMID 22345606
   Note: Added from model Yeast8.4.2, from metaDraft

1169. diacylglycerol acyltransferase (1-18:0, 2-18:1, 3-16:0), lipid particle, EC 2.3.1.20, 2.3.1.22
   palmitoyl-CoA + diglyceride (1-18:0, 2-18:1) → CoA + triglyceride (1-18:0, 2-18:1, 3-16:0)  (lipid particle)
   Genes: ELAVL1
   Evidence: PMID 22345606
   Note: Added from model Yeast8.4.2, from metaDraft

1170. TAG lipase (1-18:0, 2-18:1, 3-16:0), lipid particle, EC 3.1.1.-, 3.1.1.3
   triglyceride (1-18:0, 2-18:1, 3-16:0) + H2O → H+ + palmitate + diglyceride (1-18:0, 2-18:1)  (lipid particle)
   Genes: HNRNPAB or ATP2C1 or CTNNB1
   Evidence: PMID 22345606
   Note: Added from model Yeast8.4.2, from metaDraft

1171. diacylglycerol acyltransferase (1-18:0, 2-18:1, 3-16:1), lipid particle, EC 2.3.1.20, 2.3.1.22
   palmitoleoyl-CoA(4-) + diglyceride (1-18:0, 2-18:1) → CoA + triglyceride (1-18:0, 2-18:1, 3-16:1)  (lipid particle)
   Genes: ELAVL1
   Evidence: PMID 22345606
   Note: Added from model Yeast8.4.2, from metaDraft

1172. TAG lipase (1-18:0, 2-18:1, 3-16:1), lipid particle, EC 3.1.1.-, 3.1.1.3
   triglyceride (1-18:0, 2-18:1, 3-16:1) + H2O → H+ + palmitoleate + diglyceride (1-18:0, 2-18:1)  (lipid particle)
   Genes: HNRNPAB or ATP2C1 or CTNNB1
   Evidence: PMID 22345606
   Note: Added from model Yeast8.4.2, from metaDraft

1173. diacylglycerol acyltransferase (1-18:0, 2-18:1, 3-18:1), lipid particle, EC 2.3.1.20, 2.3.1.22
   oleoyl-CoA + diglyceride (1-18:0, 2-18:1) → CoA + triglyceride (1-18:0, 2-18:1, 3-18:1)  (lipid particle)
   Genes: ELAVL1
   Evidence: PMID 22345606
   Note: Added from model Yeast8.4.2, from metaDraft

1174. TAG lipase (1-18:0, 2-18:1, 3-18:1), lipid particle, EC 3.1.1.-, 3.1.1.3
   triglyceride (1-18:0, 2-18:1, 3-18:1) + H2O → H+ + oleate + diglyceride (1-18:0, 2-18:1)  (lipid particle)
   Genes: HNRNPAB or ATP2C1 or CTNNB1
   Evidence: PMID 22345606
   Note: Added from model Yeast8.4.2, from metaDraft

1175. DAG lipase (1-18:0, 2-18:1), lipid particle, EC 3.1.1.3
   diglyceride (1-18:0, 2-18:1) + H2O → H+ + oleate + 1-monoglyceride (18:0)  (lipid particle)
   Genes: CTNNB1
   Evidence: PMID 22345606
   Note: Added from model Yeast8.4.2, from metaDraft